One subsystem of KBase model GCF_001610975.1, a genome-scale metabolic model of Sphingopyxis terrae subsp. terrae NBRC 15098: 8 reactions and 6 genes.
The model file names no subsystems; reactions are grouped by the subsystem or pathway that their identifiers have in BiGG, VMH, KEGG or MetaCyc, so a group may be only a fragment of its pathway.

1. pyridoxine 5'-phosphate synthase, EC 2.6.99.2
   1-deoxy-D-xylulose5-phosphate + 3-Amino-2-oxopropyl phosphate → 2 H2O + Phosphate + H+ + Pyridoxine phosphate  (cytosol)
   Genes: AOA14_RS18250

2. Pyridoxine 5-phosphate:oxygen oxidoreductase (deaminating), EC 1.4.3.5
   O2 + Pyridoxine phosphate → Pyridoxal phosphate + H2O2  (cytosol)
   Genes: AOA14_RS12310

3. D-erythrose 4-phosphate:NAD+ oxidoreductase, EC 1.2.1.72
   H2O + NAD + D-Erythrose4-phosphate → NADH + 2 H+ + 4-Phosphoerythronate  (cytosol)
   Genes: AOA14_RS15220

4. Pyridoxamine-5'-phosphate:oxygen oxidoreductase (deaminating), EC 1.4.3.5
   H2O + O2 + Pyridoxamine phosphate → NH3 + Pyridoxal phosphate + H2O2  (cytosol)
   Genes: AOA14_RS12310

5. NAD-dependent threonine 4-phosphate dehydrogenase, EC 1.1.1.262
   NAD + 4-(Phosphonooxy)-threonine ⇌ NADH + H+ + 2-Amino-3-oxo-4-phosphonooxybutyrate  (cytosol)
   Genes: AOA14_RS17900

6. O-Phospho-4-hydroxy-L-threonine phospho-lyase (adding water), EC 4.2.3.1
   H2O + 4-(Phosphonooxy)-threonine → Phosphate + 4-Hydroxy-L-threonine  (cytosol)
   Genes: AOA14_RS18205

7. O-Phospho-4-hydroxy-L-threonine:2-oxoglutarate aminotransferase, EC 2.6.1.52
   2-Oxoglutarate + 4-(Phosphonooxy)-threonine ⇌ L-Glutamate + 2-Oxo-3-hydroxy-4-phosphobutanoate  (cytosol)
   Genes: AOA14_RS11640

8. Pyridoxal 5-phosphate synthase
   L-Glutamine + Glyceraldehyde3-phosphate + D-Ribulose5-phosphate → 3 H2O + Phosphate + Pyridoxal phosphate + L-Glutamate + H+  (cytosol)

Subsystem: Vitamin B6 metabolism